Purine synthesis in Lactobacillus nov ERR2221311
Subsystem of AGORA2 Lactobacillus nov ERR2221311, a genome-scale metabolic model of Lactobacillus nov ERR2221311, version 2.01. It holds 11 reactions and 13 genes.
Reactions are grouped by the subsystem they have in other AGORA2 strains.

- N6-(1,2-Dicarboxyethyl)-AMP <-> AMP + Fumarate in the cytoplasm. adenylsuccinate lyase (EC 4.3.2.2), encoded by ERR2221311.contigs.RAST.CDS.212. Rhea 16856; KEGG R01083; MetaNetX MNXR95493.
- (S)-2-[5-Amino-1-(5-phospho-D-ribosyl)imidazole-4-carboxamido]succinate <-> 5-Amino-1-(5-Phospho-D-ribosyl)imidazole-4-carboxamide + Fumarate in the cytoplasm. adenylosuccinate lyase (EC 4.3.2.2), encoded by ERR2221311.contigs.RAST.CDS.212. MetaNetX MNXR95494.
- 10-Formyltetrahydrofolate + 5-Amino-1-(5-Phospho-D-ribosyl)imidazole-4-carboxamide <-> 5-Formamido-1-(5-phospho-D-ribosyl)imidazole-4-carboxamide + 5,6,7,8-Tetrahydrofolate in the cytoplasm. Phosphoribosylaminoimidazolecarboxamide Formyltransferase (EC 2.1.2.3), encoded by ERR2221311.contigs.RAST.CDS.199 and ERR2221311.contigs.RAST.CDS.199. Rhea 22195; KEGG R04560; MetaNetX MNXR95639.
- Water + IMP <-> 5-Formamido-1-(5-phospho-D-ribosyl)imidazole-4-carboxamide in the cytoplasm. IMP Cyclohydrolase (EC 2.1.2.3, 3.5.4.10), encoded by ERR2221311.contigs.RAST.CDS.199 and ERR2221311.contigs.RAST.CDS.199. Rhea 18448; KEGG R01127; MetaNetX MNXR100783.
- L-glutamine + Water + 5-Phospho-alpha-D-ribose 1-diphosphate -> L-glutamate + Diphosphate + 5-Phospho-beta-D-ribosylamine in the cytoplasm. Glutamine Phosphoribosyldiphosphate Amidotransferase (EC 2.4.2.14), encoded by ERR2221311.contigs.RAST.CDS.202. Rhea 14908; KEGG R01072; MetaNetX MNXR100287.
- ATP + Glycine + 5-Phospho-beta-D-ribosylamine -> ADP + N1-(5-Phospho-D-ribosyl)glycinamide + proton + hydrogenphosphate in the cytoplasm. phosphoribosylglycinamide synthetase (EC 6.3.4.13), encoded by ERR2221311.contigs.RAST.CDS.198. MetaNetX MNXR69784.
- 10-Formyltetrahydrofolate + N1-(5-Phospho-D-ribosyl)glycinamide -> N2-Formyl-N1-(5-phospho-D-ribosyl)glycinamide + proton + 5,6,7,8-Tetrahydrofolate in the cytoplasm. phosphoribosylglycinamide formyltransferase, irreversible (EC 2.1.2.2), encoded by ERR2221311.contigs.RAST.CDS.200. MetaNetX MNXR2551.
- ATP + N2-Formyl-N1-(5-phospho-D-ribosyl)glycinamide + L-glutamine + Water -> ADP + 2-(Formamido)-N1-(5-phospho-D-ribosyl)acetamidine + L-glutamate + proton + hydrogenphosphate in the cytoplasm. Phosphoribosylformylglycinamidine Synthase (EC 6.3.5.3), encoded by ERR2221311.contigs.RAST.CDS.203 and ERR2221311.contigs.RAST.CDS.205 and ERR2221311.contigs.RAST.CDS.204. MetaNetX MNXR103165.
- ATP + 2-(Formamido)-N1-(5-phospho-D-ribosyl)acetamidine -> ADP + 5-amino-1-(5-phospho-D-ribosyl)imidazole + 2 proton + hydrogenphosphate in the cytoplasm. phosphoribosylaminoimidazole synthase (EC 6.3.3.1), encoded by ERR2221311.contigs.RAST.CDS.201. MetaNetX MNXR103157.
- 5-amino-1-(5-phospho-D-ribosyl)imidazole + ATP + Bicarbonate -> 5-amino-1-(5-phospho-D-ribosyl)imidazole-4-carboxylate + ADP + proton + hydrogenphosphate in the cytoplasm. Phosphoribosylaminoimidazole carboxylase (EC 4.1.1.21), encoded by (ERR2221311.contigs.RAST.CDS.1555 or ERR2221311.contigs.RAST.CDS.213) and ERR2221311.contigs.RAST.CDS.214. MetaNetX MNXR79878.
- 5-amino-1-(5-phospho-D-ribosyl)imidazole-4-carboxylate + L-aspartate + ATP -> (S)-2-[5-Amino-1-(5-phospho-D-ribosyl)imidazole-4-carboxamido]succinate + ADP + proton + hydrogenphosphate in the cytoplasm. phosphoribosylaminoimidazolesuccinocarboxamide synthase (EC 6.3.2.6), encoded by ERR2221311.contigs.RAST.CDS.206. MetaNetX MNXR103158.

Genes: ERR2221311.contigs.RAST.CDS.212, ERR2221311.contigs.RAST.CDS.199, ERR2221311.contigs.RAST.CDS.1555, ERR2221311.contigs.RAST.CDS.213, ERR2221311.contigs.RAST.CDS.214, ERR2221311.contigs.RAST.CDS.200, ERR2221311.contigs.RAST.CDS.202, ERR2221311.contigs.RAST.CDS.198, ERR2221311.contigs.RAST.CDS.201, ERR2221311.contigs.RAST.CDS.206, ERR2221311.contigs.RAST.CDS.203, ERR2221311.contigs.RAST.CDS.205, ERR2221311.contigs.RAST.CDS.204